Drug metabolism - cytochrome P450 in Limosilactobacillus reuteri
Subsystem of Lactobacillus reuteri strain An71 (Tjmoutinho/Lactobacillus), a genome-scale metabolic model of Limosilactobacillus reuteri. It holds 3 reactions and 3 genes.
The model file names no subsystems; reactions are grouped by the subsystem or pathway that their identifiers have in BiGG, VMH, KEGG or MetaCyc, so a group may be only a fragment of its pathway.

reaction | equation | compartment | EC | gene rule | PMID
rxn11838_c: 4-hydroxy-5-phenyltetrahydro-1,3-oxazin-2-one:NAD+ oxidoreductase | NAD + 4-Hydroxy-5-phenyltetrahydro-1,3-oxazin-2-one ⇌ NADH + H+ + 5-Phenyl-1,3-oxazinane-2,4-dione | cytosol | 1.1.1.1 | 1598_._312_._peg_._1564 or 1598_._312_._peg_._2342 or 1598_._312_._peg_._694 | -
rxn11809_c: alcophosphamide:NAD+ oxidoreductase | NADH + H+ + Aldophosphamide ⇌ NAD + Alcophosphamide | cytosol | 1.1.1.1 | 1598_._312_._peg_._1564 or 1598_._312_._peg_._2342 or 1598_._312_._peg_._694 | -
rxn11834_c: 2-phenyl-1,3-propanediol monocarbamate:NAD+ oxidoreductase | NAD + 2-Phenyl-1,3-propanediol monocarbamate ⇌ NADH + H+ + 3-Carbamoyl-2-phenylpropionaldehyde | cytosol | 1.1.1.1 | 1598_._312_._peg_._1564 or 1598_._312_._peg_._2342 or 1598_._312_._peg_._694 | -